UMP biosynthesis I in an organism or community that the file does not name
Subsystem of GCF_000203855.3_ASM20385v3_genomic (zimmmermann-kogadeeva-group/GEMsembler), a genome-scale metabolic model of an organism or community that the file does not name. It holds 9 reactions and 14 genes.

- H2O + L-Glutamine → NH3 + L-Glutamate in the cytosol. L-Glutamine amidohydrolase (EC 6.3.5.5, 2.7.2.9), encoded by ((NC_004567.2_2403829_2400656 or NC_004567.2_475637_472857) and (NC_004567.2_2404916_2403855 or NC_004567.2_1614576_1615628 or NC_004567.2_476697_475657) and NC_004567.2_2278635_2278012 and NC_004567.2_2427370_2426717 and NC_004567.2_2150897_2151541) or NC_004567.2_911315_909675 or NC_004567.2_2746814_2745060. KEGG R00256; MetaNetX MNXR100030.
- H2O + 2 ATP + L-Glutamine + H2CO3 → Phosphate + 2 H+ + 2 ADP + Carbamoylphosphate + L-Glutamate in the cytosol. hydrogen-carbonate:L-glutamine amido-ligase (ADP-forming, carbamate-phosphorylating) (EC 6.3.5.5, 2.7.2.9), encoded by (NC_004567.2_2403829_2400656 or NC_004567.2_475637_472857) and (NC_004567.2_2404916_2403855 or NC_004567.2_1614576_1615628 or NC_004567.2_476697_475657). KEGG R00575; MetaNetX MNXR96485.
- Carbamoylphosphate + L-Aspartate ⇌ Phosphate + H+ + N-Carbamoyl-L-aspartate in the cytosol. Carbamoyl-phosphate:L-aspartate carbamoyltransferase (EC 2.1.3.2), no gene assigned. KEGG R01397; MetaNetX MNXR96080.
- H2O + S-Dihydroorotate ⇌ H+ + N-Carbamoyl-L-aspartate in the cytosol. (S)-Dihydroorotate amidohydrolase (EC 3.5.2.3), encoded by NC_004567.2_2406205_2404928. KEGG R01993; MetaNetX MNXR97428.
- 2 ATP + NH3 + H2CO3 → Phosphate + 2 H+ + 2 ADP + Carbamoylphosphate in the cytosol. rxn07456 (EC 6.3.5.5, 2.7.2.9), encoded by (NC_004567.2_2403829_2400656 or NC_004567.2_475637_472857) and (NC_004567.2_2404916_2403855 or NC_004567.2_1614576_1615628 or NC_004567.2_476697_475657). KEGG R07641; MetaNetX MNXR96486.
- S-Dihydroorotate + Ubiquinone-8 → Orotate + Ubiquinol-8 in the cytosol. (S)-dihydroorotate:quinone oxidoreductase (EC 1.3.98.1, 1.3.3.1), encoded by NC_004567.2_2400616_2399714.
- PRPP + Orotate → PPi + H+ + Orotidylic acid in the cytosol. Orotidine-5'-phosphate:diphosphate phospho-alpha-D-ribosyl-transferase (EC 2.4.2.10), encoded by NC_004567.2_2398981_2398355. KEGG R01870; MetaNetX MNXR102231.
- H+ + Orotidylic acid → CO2 + UMP in the cytosol. orotidine-5'-phosphate carboxy-lyase (UMP-forming) (EC 4.1.1.23), encoded by NC_004567.2_2399690_2398989. KEGG R00965; MetaNetX MNXR102190.
- PRPP + 5-FU → PPi + 5-Fluorouridine monophosphate in the cytosol. 5-fluorouridine monophosphate:diphosphate phospho-alpha-D-ribosyl-transferase (EC 2.4.2.10), encoded by NC_004567.2_2398981_2398355. KEGG R08231; MetaNetX MNXR95071.

Genes: NC_004567.2_2403829_2400656, NC_004567.2_475637_472857, NC_004567.2_2404916_2403855, NC_004567.2_1614576_1615628, NC_004567.2_476697_475657, NC_004567.2_2278635_2278012, NC_004567.2_2427370_2426717, NC_004567.2_2150897_2151541, NC_004567.2_911315_909675, NC_004567.2_2746814_2745060, NC_004567.2_2399690_2398989, NC_004567.2_2398981_2398355, NC_004567.2_2406205_2404928, NC_004567.2_2400616_2399714